Phenylpropanoid biosynthesis in Salmonella enterica subsp enterica serovar Newport str SL317
Subsystem of AGORA2 Salmonella enterica subsp enterica serovar Newport str SL317, a genome-scale metabolic model of Salmonella enterica subsp enterica serovar Newport str SL317, version 2.01. It holds 4 reactions and 2 genes.

1. Coniferyl aldehyde:NADP oxidoreductase (CALDHOR)
   Coniferaldehyde + Water + Nicotinamide adenine dinucleotide phosphate <-> Ferulate + 2 proton + Nicotinamide adenine dinucleotide phosphate - reduced  (cytosol)
   Genes: SNSL317_RS09260 or WP_000173208.1

2. Coniferyl aldehyde:NAD oxidoreductase (CALDOR)
   Coniferaldehyde + Water + Nicotinamide adenine dinucleotide <-> Ferulate + 2 proton + Nicotinamide adenine dinucleotide - reduced  (cytosol)
   Genes: WP_000173208.1 or SNSL317_RS09260

3. sinapoyl aldehyde:NADP oxidoreductase (SALDOR)
   Water + Nicotinamide adenine dinucleotide phosphate + Sinapaldehyde <-> 2 proton + Nicotinamide adenine dinucleotide phosphate - reduced + Sinapate  (cytosol)
   Genes: SNSL317_RS09260 or WP_000173208.1

4. sinapoyl aldehyde:NAD oxidoreductase (SPLALDOR)
   Water + Nicotinamide adenine dinucleotide + Sinapaldehyde <-> 2 proton + Nicotinamide adenine dinucleotide - reduced + Sinapate  (cytosol)
   Genes: SNSL317_RS09260 or WP_000173208.1